ic_1306 (pascalaldo/bigg_models_data): Transport, Inner Membrane (part 2 of 2)
Organism: an organism or community that the file does not name
326 reactions and 231 genes.

169. h2s transport (periplasm) (H2St1pp)
   Hydrogen sulfide [cytosol] => Hydrogen sulfide [periplasm]
   Genes: none (spontaneous)

170. hydrogen transport diffusion (periplasm) (H2tpp)
   H2 [periplasm] <=> H2 [cytosol]
   Genes: none (spontaneous)

171. hexanoate transport via proton symport, reversible (periplasm) (HEXt2rpp)
   H+ [periplasm] + Hexanoate (n-C6:0) [periplasm] <=> H+ [cytosol] + Hexanoate (n-C6:0) [cytosol]
   Genes: c2766

172. L-histidine transport via ABC system (periplasm) (HISabcpp), EC 3.6.3.21
   H2O [cytosol] + L-Histidine [periplasm] + ATP [cytosol] => ADP [cytosol] + Phosphate [cytosol] + L-Histidine [cytosol] + H+ [cytosol]
   Genes: c2851 and c2849 and c2848 and c2850

173. L-histidine reversible transport via proton symport (periplasm) (HISt2rpp)
   H+ [periplasm] + L-Histidine [periplasm] <=> L-Histidine [cytosol] + H+ [cytosol]
   Genes: c0131

174. L-homoserineserine efflux via proton symport (HOMt2pp)
   H+ [periplasm] + L-Homoserine [cytosol] => H+ [cytosol] + L-Homoserine [periplasm]
   Genes: rhtA or c4746

175. Hypoxanthine transport (periplasm) (HYXNtpp)
   Hypoxanthine [periplasm] <=> Hypoxanthine [cytosol]

176. L-idonate transport via proton symport, reversible (periplasm) (IDONt2rpp), EC 3.6.3
   H+ [periplasm] + L-Idonate [periplasm] <=> L-Idonate [cytosol] + H+ [cytosol]
   Genes: c5366

177. L-isoleucine transport via ABC system (periplasm) (ILEabcpp)
   L-Isoleucine [periplasm] + ATP [cytosol] + H2O [cytosol] => ADP [cytosol] + Phosphate [cytosol] + L-Isoleucine [cytosol] + H+ [cytosol]
   Genes: c4244 and c4245 and c4247 and c4253 and c4246

178. L-isoleucine reversible transport via proton symport (periplasm) (ILEt2rpp)
   L-Isoleucine [periplasm] + H+ [periplasm] <=> H+ [cytosol] + L-Isoleucine [cytosol]
   Genes: c0511

179. Indole transport via proton symport, reversible (periplasm) (INDOLEt2rpp)
   H+ [periplasm] + Indole [periplasm] <=> H+ [cytosol] + Indole [cytosol]
   Genes: c3914

180. Na+/myo-inositol symporter (periplasm) (INOSTt4pp)
   Sodium [periplasm] + myo-Inositol [periplasm] => myo-Inositol [cytosol] + Sodium [cytosol]
   Genes: c4602

181. inosine transport in via proton symport (periplasm) (INSt2pp)
   H+ [periplasm] + Inosine [periplasm] => H+ [cytosol] + Inosine [cytosol]
   Genes: c3552

182. inosine transport in via proton symport, reversible (periplasm) (INSt2rpp)
   H+ [periplasm] + Inosine [periplasm] <=> H+ [cytosol] + Inosine [cytosol]
   Genes: c2939

183. isethionate transport via ABC system (periplasm) (ISETACabcpp)
   ATP [cytosol] + Isethionic acid [periplasm] + H2O [cytosol] => ADP [cytosol] + Phosphate [cytosol] + H+ [cytosol] + Isethionic acid [cytosol]
   Genes: (c0472 and c0473 and c0475) or (c1079 and c1076 and c1077)

184. KDO(2)-lipid IV A transport via ABC system (periplasm) (K2L4Aabcpp)
   KDO(2)-lipid IV(A) [cytosol] + ATP [cytosol] + H2O [cytosol] => ADP [cytosol] + Phosphate [cytosol] + KDO(2)-lipid IV(A) [periplasm] + H+ [cytosol]
   Genes: c1054

185. L-lactate reversible transport via proton symport (periplasm) (L-LACt2rpp)
   L-Lactate [periplasm] + H+ [periplasm] <=> H+ [cytosol] + L-Lactate [cytosol]
   Genes: c3704

186. L-alanyl-D-glutamate transport in via proton symport (periplasm) (LALADGLUtpp)
   L-alanine-D-glutamate [periplasm] + H+ [periplasm] => L-alanine-D-glutamate [cytosol] + H+ [cytosol]
   Genes: c2026 or c4295 or c5139 or c0788

187. L-alanyl-L-glutamate transport in via proton symport (periplasm) (LALALGLUtpp)
   H+ [periplasm] + L-alanine-L-glutamate [periplasm] => H+ [cytosol] + L-alanine-L-glutamate [cytosol]
   Genes: c2026 or c4295 or c5139 or c0788

188. L-leucine transport via ABC system (periplasm) (LEUabcpp)
   ATP [cytosol] + H2O [cytosol] + L-Leucine [periplasm] => ADP [cytosol] + Phosphate [cytosol] + L-Leucine [cytosol] + H+ [cytosol]
   Genes: (c4244 and c4245 and c4247 and c4253 and c4246) or (c4244 and c4245 and c4247 and c4248 and c4246)

189. L-leucine reversible transport via proton symport (periplasm) (LEUt2rpp)
   H+ [periplasm] + L-Leucine [periplasm] <=> L-Leucine [cytosol] + H+ [cytosol]
   Genes: c0511

190. Lipoate transport via proton symport (periplasm) (LIPOt2pp)
   Lipoate [periplasm] + H+ [periplasm] => H+ [cytosol] + Lipoate [cytosol]

191. L-Lyxose transport via proton symport (periplasm) (LYXt2pp)
   H+ [periplasm] + L-Lyxose [periplasm] => L-Lyxose [cytosol] + H+ [cytosol]
   Genes: c4857

192. D-Malate transport via proton symport (2 H) (periplasm) (MALDt2_2pp)
   D-Malate [periplasm] + 2 H+ [periplasm] => D-Malate [cytosol] + 2 H+ [cytosol]
   Genes: c4340

193. maltohexaose transport via ABC system (periplasm) (MALTHXabcpp)
   Maltohexaose [periplasm] + ATP [cytosol] + H2O [cytosol] => ADP [cytosol] + Maltohexaose [cytosol] + Phosphate [cytosol] + H+ [cytosol]
   Genes: c5004 and c5003 and c5002 and c5005

194. maltopentaose transport via ABC system (periplasm) (MALTPTabcpp)
   Maltopentaose [periplasm] + H2O [cytosol] + ATP [cytosol] => ADP [cytosol] + Maltopentaose [cytosol] + H+ [cytosol] + Phosphate [cytosol]
   Genes: c5004 and c5003 and c5002 and c5005

195. Maltotriose transport via ABC system (periplasm) (MALTTRabcpp), EC 3.6.3
   Maltotriose [periplasm] + ATP [cytosol] + H2O [cytosol] => ADP [cytosol] + Phosphate [cytosol] + H+ [cytosol] + Maltotriose [cytosol]
   Genes: c5004 and c5003 and c5002 and c5005

196. maltotetraose transport via ABC system (periplasm) (MALTTTRabcpp), EC 3.6.3
   H2O [cytosol] + ATP [cytosol] + Maltotetraose [periplasm] => ADP [cytosol] + Phosphate [cytosol] + Maltotetraose [cytosol] + H+ [cytosol]
   Genes: c5004 and c5003 and c5002 and c5005

197. maltose transport via ABC system (periplasm) (MALTabcpp), EC 3.6.3.19
   Maltose [periplasm] + H2O [cytosol] + ATP [cytosol] => ADP [cytosol] + Phosphate [cytosol] + H+ [cytosol] + Maltose [cytosol]
   Genes: c5004 and c5003 and c5002 and c5005

198. maltose transport via PEP:Pyr PTS (periplasm) (MALTptspp)
   Maltose [periplasm] + Phosphoenolpyruvate [cytosol] => Maltose 6'-phosphate [cytosol] + Pyruvate [cytosol]
   Genes: c2952 and c2013 and c2950 and c2951

199. Mannose-6-phosphate transport via phosphate antiport (periplasm) (MAN6Pt6_2pp)
   2 Phosphate [cytosol] + D-Mannose 6-phosphate [periplasm] => 2 Phosphate [periplasm] + D-Mannose 6-phosphate [cytosol]
   Genes: c4590

200. D-mannose transport via PEP:Pyr PTS (periplasm) (MANptspp)
   Phosphoenolpyruvate [cytosol] + D-Mannose [periplasm] => D-Mannose 6-phosphate [cytosol] + Pyruvate [cytosol]
   Genes: c2223 and c2224 and c2226 and c2950 and c2951

201. melibiose transport in via antiport (periplasm) (MELIBt3ipp)
   Melibiose [cytosol] + H+ [periplasm] => H+ [cytosol] + Melibiose [periplasm]
   Genes: c1950

202. Methanol reversible transport via diffusion (periplasm) (MEOHtrpp)
   Methanol [periplasm] <=> Methanol [cytosol]
   Genes: none (spontaneous)

203. D-methionine transport via ABC system (periplasm) (METDabcpp)
   ATP [cytosol] + D-Methionine [periplasm] + H2O [cytosol] => ADP [cytosol] + Phosphate [cytosol] + H+ [cytosol] + D-Methionine [cytosol]
   Genes: c0239 and c0240 and c0238

204. L-methionine S-oxide transport via ABC system (periplasm) (METSOX1abcpp)
   L-Methionine Sulfoxide [periplasm] + ATP [cytosol] + H2O [cytosol] => ADP [cytosol] + Phosphate [cytosol] + H+ [cytosol] + L-Methionine Sulfoxide [cytosol]

205. L-methionine R-oxide transport via ABC system (periplasm) (METSOX2abcpp)
   H2O [cytosol] + L-methionine-R-sulfoxide [periplasm] + ATP [cytosol] => ADP [cytosol] + H+ [cytosol] + L-methionine-R-sulfoxide [cytosol] + Phosphate [cytosol]

206. L-methionine transport via ABC system (periplasm) (METabcpp)
   L-Methionine [periplasm] + ATP [cytosol] + H2O [cytosol] => ADP [cytosol] + Phosphate [cytosol] + H+ [cytosol] + L-Methionine [cytosol]
   Genes: c0239 and c0240 and c0238

207. mannitol transport via PEP:Pyr PTS (periplasm) (MNLptspp)
   Phosphoenolpyruvate [cytosol] + D-Mannitol [periplasm] => D-Mannitol 1-phosphate [cytosol] + Pyruvate [cytosol]
   Genes: c4416 and c2950 and c2951

208. manganese (Mn+2) transport in via proton symport (periplasm) (MNt2pp)
   Mn2+ [periplasm] + H+ [periplasm] => Mn2+ [cytosol] + H+ [cytosol]
   Genes: c2931

209. methanesulfonate transport via ABC system (periplasm) (MSO3abcpp)
   ATP [cytosol] + methanesulfonate [periplasm] + H2O [cytosol] => ADP [cytosol] + Phosphate [cytosol] + H+ [cytosol] + methanesulfonate [cytosol]
   Genes: c1079 and c1076 and c1077

210. Nicotinic acid uptake (periplasm) (NACtpp)
   Nicotinate [periplasm] => Nicotinate [cytosol]

211. NMN permease (periplasm) (NMNPtpp)
   NMN [periplasm] => NMN [cytosol]
   Genes: c0826

212. NMN transport via NMN glycohydrolase (periplasm) (NMNt7pp), EC 3.2.2.14
   NMN [periplasm] + H2O [cytosol] => Nicotinamide [cytosol] + H+ [cytosol] + alpha-D-Ribose 5-phosphate [cytosol]

213. Orotate transport via proton symport (2 H) (periplasm) (OROTt2_2pp)
   2 H+ [periplasm] + Orotate [periplasm] => 2 H+ [cytosol] + Orotate [cytosol]
   Genes: c4340

214. phosphatidate transport via ABC system (n-C12:0, periplasm) (PA120abcpp)
   H2O [cytosol] + ATP [cytosol] + 1,2-didodecanoyl-sn-glycerol 3-phosphate [cytosol] => ADP [cytosol] + 1,2-didodecanoyl-sn-glycerol 3-phosphate [periplasm] + H+ [cytosol] + Phosphate [cytosol]
   Genes: c1054

215. phosphatidate transport via ABC system (n-C14:0, periplasm) (PA140abcpp)
   H2O [cytosol] + 1,2-ditetradecanoyl-sn-glycerol 3-phosphate [cytosol] + ATP [cytosol] => ADP [cytosol] + H+ [cytosol] + Phosphate [cytosol] + 1,2-ditetradecanoyl-sn-glycerol 3-phosphate [periplasm]
   Genes: c1054

216. phosphatidate transport via ABC system (n-C14:1, periplasm) (PA141abcpp)
   H2O [cytosol] + 1,2-ditetradec-7-enoyl-sn-glycerol 3-phosphate [cytosol] + ATP [cytosol] => ADP [cytosol] + Phosphate [cytosol] + 1,2-ditetradec-7-enoyl-sn-glycerol 3-phosphate [periplasm] + H+ [cytosol]
   Genes: c1054

217. phosphatidate transport via ABC system (n-C16:0, periplasm) (PA160abcpp)
   1,2-dihexadecanoyl-sn-glycerol 3-phosphate [cytosol] + H2O [cytosol] + ATP [cytosol] => ADP [cytosol] + 1,2-dihexadecanoyl-sn-glycerol 3-phosphate [periplasm] + H+ [cytosol] + Phosphate [cytosol]
   Genes: c1054

218. phosphatidate transport via ABC system (n-C16:1, periplasm) (PA161abcpp)
   H2O [cytosol] + ATP [cytosol] + 1,2-dihexadec-9-enoyl-sn-glycerol 3-phosphate [cytosol] => ADP [cytosol] + Phosphate [cytosol] + H+ [cytosol] + 1,2-dihexadec-9-enoyl-sn-glycerol 3-phosphate [periplasm]
   Genes: c1054

219. phosphatidate transport via ABC system (n-C18:0, periplasm) (PA180abcpp)
   H2O [cytosol] + 1,2-dioctadecanoyl-sn-glycerol 3-phosphate [cytosol] + ATP [cytosol] => ADP [cytosol] + Phosphate [cytosol] + H+ [cytosol] + 1,2-dioctadecanoyl-sn-glycerol 3-phosphate [periplasm]
   Genes: c1054

220. phosphatidate transport via ABC system (n-C18:1, periplasm) (PA181abcpp)
   H2O [cytosol] + ATP [cytosol] + 1,2-dioctadec-11-enoyl-sn-glycerol 3-phosphate [cytosol] => ADP [cytosol] + Phosphate [cytosol] + H+ [cytosol] + 1,2-dioctadec-11-enoyl-sn-glycerol 3-phosphate [periplasm]
   Genes: c1054

221. phenylacetaldehyde reversible transport via proton symport (periplasm) (PACALDt2rpp)
   H+ [periplasm] + Phenylacetaldehyde [periplasm] <=> Phenylacetaldehyde [cytosol] + H+ [cytosol]

222. phosphatidylethanolamine transport via ABC system (n-C12:0, periplasm) (PE120abcpp)
   ATP [cytosol] + H2O [cytosol] + phosphatidylethanolamine (didodecanoyl, n-C12:0) [cytosol] => ADP [cytosol] + Phosphate [cytosol] + H+ [cytosol] + phosphatidylethanolamine (didodecanoyl, n-C12:0) [periplasm]
   Genes: c1054

223. phosphatidylethanolamine transport via ABC system (n-C14:0, periplasm) (PE140abcpp)
   phosphatidylethanolamine (ditetradecanoyl, n-C14:0) [cytosol] + ATP [cytosol] + H2O [cytosol] => ADP [cytosol] + phosphatidylethanolamine (ditetradecanoyl, n-C14:0) [periplasm] + H+ [cytosol] + Phosphate [cytosol]
   Genes: c1054

224. phosphatidylethanolamine transport via ABC system (n-C14:1, periplasm) (PE141abcpp)
   ATP [cytosol] + H2O [cytosol] + phosphatidylethanolamine (ditetradec-7-enoyl, n-C14:1) [cytosol] => ADP [cytosol] + Phosphate [cytosol] + phosphatidylethanolamine (ditetradec-7-enoyl, n-C14:1) [periplasm] + H+ [cytosol]
   Genes: c1054

225. phosphatidylethanolamine transport via ABC system (n-C16:0, periplasm) (PE160abcpp)
   ATP [cytosol] + phosphatidylethanolamine (dihexadecanoyl, n-C16:0) [cytosol] + H2O [cytosol] => ADP [cytosol] + Phosphate [cytosol] + H+ [cytosol] + phosphatidylethanolamine (dihexadecanoyl, n-C16:0) [periplasm]
   Genes: c1054

226. phosphatidylethanolamine transport via ABC system (n-C16:1, periplasm) (PE161abcpp)
   ATP [cytosol] + phosphatidylethanolamine (dihexadec-9enoyl, n-C16:1) [cytosol] + H2O [cytosol] => ADP [cytosol] + phosphatidylethanolamine (dihexadec-9enoyl, n-C16:1) [periplasm] + Phosphate [cytosol] + H+ [cytosol]
   Genes: c1054

227. phosphatidylethanolamine transport via ABC system (n-C18:0, periplasm) (PE180abcpp)
   phosphatidylethanolamine (dioctadecanoyl, n-C18:0) [cytosol] + ATP [cytosol] + H2O [cytosol] => ADP [cytosol] + Phosphate [cytosol] + H+ [cytosol] + phosphatidylethanolamine (dioctadecanoyl, n-C18:0) [periplasm]
   Genes: c1054

228. phosphatidylethanolamine transport via ABC system (n-C18:1, periplasm) (PE181abcpp)
   ATP [cytosol] + phosphatidylethanolamine (dioctadec-11-enoyl, n-C18:1) [cytosol] + H2O [cytosol] => ADP [cytosol] + Phosphate [cytosol] + phosphatidylethanolamine (dioctadec-11-enoyl, n-C18:1) [periplasm] + H+ [cytosol]
   Genes: c1054

229. phosphatidylglycerol transport via ABC system (n-C12:0, periplasm) (PG120abcpp)
   ATP [cytosol] + H2O [cytosol] + Phosphatidylglycerol (didodecanoyl, n-C12:0) [cytosol] => ADP [cytosol] + Phosphatidylglycerol (didodecanoyl, n-C12:0) [periplasm] + Phosphate [cytosol] + H+ [cytosol]
   Genes: c1054

230. phosphatidylglycerol transport via ABC system (n-C14:0, periplasm) (PG140abcpp)
   ATP [cytosol] + H2O [cytosol] + Phosphatidylglycerol (ditetradecanoyl, n-C14:0) [cytosol] => ADP [cytosol] + Phosphate [cytosol] + Phosphatidylglycerol (ditetradecanoyl, n-C14:0) [periplasm] + H+ [cytosol]
   Genes: c1054

231. phosphatidylglycerol transport via ABC system (n-C14:1, periplasm) (PG141abcpp)
   Phosphatidylglycerol (ditetradec-7-enoyl, n-C14:1) [cytosol] + ATP [cytosol] + H2O [cytosol] => ADP [cytosol] + Phosphate [cytosol] + Phosphatidylglycerol (ditetradec-7-enoyl, n-C14:1) [periplasm] + H+ [cytosol]
   Genes: c1054

232. phosphatidylglycerol transport via ABC system (n-C16:0, periplasm) (PG160abcpp)
   Phosphatidylglycerol (dihexadecanoyl, n-C16:0) [cytosol] + ATP [cytosol] + H2O [cytosol] => ADP [cytosol] + Phosphate [cytosol] + H+ [cytosol] + Phosphatidylglycerol (dihexadecanoyl, n-C16:0) [periplasm]
   Genes: c1054

233. phosphatidylglycerol transport via ABC system (n-C16:1, periplasm) (PG161abcpp)
   Phosphatidylglycerol (dihexadec-9-enoyl, n-C16:1) [cytosol] + ATP [cytosol] + H2O [cytosol] => ADP [cytosol] + Phosphate [cytosol] + H+ [cytosol] + Phosphatidylglycerol (dihexadec-9-enoyl, n-C16:1) [periplasm]
   Genes: c1054

234. phosphatidylglycerol transport via ABC system (n-C18:0, periplasm) (PG180abcpp)
   Phosphatidylglycerol (dioctadecanoyl, n-C18:0) [cytosol] + ATP [cytosol] + H2O [cytosol] => ADP [cytosol] + H+ [cytosol] + Phosphatidylglycerol (dioctadecanoyl, n-C18:0) [periplasm] + Phosphate [cytosol]
   Genes: c1054

235. phosphatidylglycerol transport via ABC system (n-C18:1, periplasm) (PG181abcpp)
   Phosphatidylglycerol (dioctadec-11-enoyl, n-C18:1) [cytosol] + ATP [cytosol] + H2O [cytosol] => ADP [cytosol] + Phosphate [cytosol] + H+ [cytosol] + Phosphatidylglycerol (dioctadec-11-enoyl, n-C18:1) [periplasm]
   Genes: c1054

236. phosphatidylglycerophosphate transport via ABC system (n-C12:0, periplasm) (PGP120abcpp)
   Phosphatidylglycerophosphate (didodecanoyl, n-C12:0) [cytosol] + ATP [cytosol] + H2O [cytosol] => ADP [cytosol] + Phosphate [cytosol] + H+ [cytosol] + Phosphatidylglycerophosphate (didodecanoyl, n-C12:0) [periplasm]
   Genes: c1054

237. phosphatidylglycerophosphate transport via ABC system (n-C14:0, periplasm) (PGP140abcpp)
   ATP [cytosol] + H2O [cytosol] + Phosphatidylglycerophosphate (ditetradecanoyl, n-C14:0) [cytosol] => ADP [cytosol] + Phosphatidylglycerophosphate (ditetradecanoyl, n-C14:0) [periplasm] + H+ [cytosol] + Phosphate [cytosol]
   Genes: c1054

238. phosphatidylglycerophosphate transport via ABC system (n-C14:1, periplasm) (PGP141abcpp)
   Phosphatidylglycerophosphate (ditetradec-7-enoyl, n-C14:1) [cytosol] + ATP [cytosol] + H2O [cytosol] => ADP [cytosol] + Phosphate [cytosol] + H+ [cytosol] + Phosphatidylglycerophosphate (ditetradec-7-enoyl, n-C14:1) [periplasm]
   Genes: c1054

239. phosphatidylglycerophosphate transport via ABC system (n-C16:0, periplasm) (PGP160abcpp)
   Phosphatidylglycerophosphate (dihexadecanoyl, n-C16:0) [cytosol] + ATP [cytosol] + H2O [cytosol] => ADP [cytosol] + Phosphate [cytosol] + H+ [cytosol] + Phosphatidylglycerophosphate (dihexadecanoyl, n-C16:0) [periplasm]
   Genes: c1054

240. phosphatidylglycerophosphate transport via ABC system (n-C16:1, periplasm) (PGP161abcpp)
   Phosphatidylglycerophosphate (dihexadec-9-enoyl, n-C16:1) [cytosol] + ATP [cytosol] + H2O [cytosol] => ADP [cytosol] + Phosphate [cytosol] + H+ [cytosol] + Phosphatidylglycerophosphate (dihexadec-9-enoyl, n-C16:1) [periplasm]
   Genes: c1054

241. phosphatidylglycerophosphate transport via ABC system (n-C18:0, periplasm) (PGP180abcpp)
   Phosphatidylglycerophosphate (dioctadecanoyl, n-C18:0) [cytosol] + ATP [cytosol] + H2O [cytosol] => ADP [cytosol] + Phosphate [cytosol] + Phosphatidylglycerophosphate (dioctadecanoyl, n-C18:0) [periplasm] + H+ [cytosol]
   Genes: c1054

242. phosphatidylglycerophosphate transport via ABC system (n-C18:1, periplasm) (PGP181abcpp)
   ATP [cytosol] + Phosphatidylglycerophosphate (dioctadec-11-enoyl, n-C18:1) [cytosol] + H2O [cytosol] => ADP [cytosol] + Phosphate [cytosol] + Phosphatidylglycerophosphate (dioctadec-11-enoyl, n-C18:1) [periplasm] + H+ [cytosol]
   Genes: c1054

243. protoheme transport via ABC system (periplasm) (PHEMEabcpp), EC 3.6.3.41
   ATP [cytosol] + H2O [cytosol] + Protoheme [cytosol] => ADP [cytosol] + Phosphate [cytosol] + Protoheme [periplasm] + H+ [cytosol]
   Genes: c2738 and c2737 and c2736 and c2735 and c2734

244. L-phenylalanine reversible transport via proton symport (periplasm) (PHEt2rpp)
   H+ [periplasm] + L-Phenylalanine [periplasm] <=> H+ [cytosol] + L-Phenylalanine [cytosol]
   Genes: c1902 or c0131 or c0662

245. Pantothenate sodium symporter (periplasm) (PNTOt4pp)
   Sodium [periplasm] + (R)-Pantothenate [periplasm] => Sodium [cytosol] + (R)-Pantothenate [cytosol]
   Genes: c4023

246. propanal transport via channel (periplasm) (PPALtpp)
   Propanal [cytosol] <=> Propanal [periplasm]

247. Na+/Propionate symporter (periplasm) (PPAt4pp)
   Propionate (n-C3:0) [periplasm] + Sodium [periplasm] => Sodium [cytosol] + Propionate (n-C3:0) [cytosol]
   Genes: c1154

248. 3-phenylpropionate transport via proton symport, reversible (periplasm) (PPPNt2rpp)
   Phenylpropanoate [periplasm] + H+ [periplasm] <=> H+ [cytosol] + Phenylpropanoate [cytosol]
   Genes: c3062

249. L-Prolinylglycine (Pro-Gly) transport via ABC system (periplasm) (PROGLYabcpp)
   L-Prolinylglycine [periplasm] + ATP [cytosol] + H2O [cytosol] => ADP [cytosol] + Phosphate [cytosol] + L-Prolinylglycine [cytosol] + H+ [cytosol]
   Genes: c4361 and c4358 and c4357 and c4356 and c4355

250. L-proline transport via ABC system (periplasm) (PROabcpp)
   L-Proline [periplasm] + ATP [cytosol] + H2O [cytosol] => ADP [cytosol] + Phosphate [cytosol] + H+ [cytosol] + L-Proline [cytosol]
   Genes: c3230 and c3231 and c3232

251. L-proline reversible transport via proton symport (periplasm) (PROt2rpp)
   L-Proline [periplasm] + H+ [periplasm] <=> L-Proline [cytosol] + H+ [cytosol]
   Genes: c5116

252. Na+/Proline-L symporter (periplasm) (PROt4pp)
   L-Proline [periplasm] + Sodium [periplasm] => Sodium [cytosol] + L-Proline [cytosol]
   Genes: c1154

253. putrescine transport via ABC system (periplasm) (PTRCabcpp), EC 3.6.3.31
   Putrescine [periplasm] + ATP [cytosol] + H2O [cytosol] => ADP [cytosol] + Phosphate [cytosol] + H+ [cytosol] + Putrescine [cytosol]
   Genes: (c0987 and c0988 and c0989 and c0990) or (c1477 and c1476 and c1399 and c1398) or (c1864 and c1865 and c1866 and c1867)

254. putrescine/ornithine antiporter (periplasm) (PTRCORNt7pp)
   Ornithine [cytosol] + Putrescine [periplasm] <=> Ornithine [periplasm] + Putrescine [cytosol]
   Genes: c0776

255. arginine/ornithine antiporter (periplasm) (ARGORNt7pp)
   L-Arginine [periplasm] + Ornithine [cytosol] <=> L-Arginine [cytosol] + Ornithine [periplasm]
   Genes: c1997

256. Arginine/agmatine antiport (periplasm) (ARGAGMt7pp)
   L-Arginine [periplasm] + Agmatine [cytosol] <=> L-Arginine [cytosol] + Agmatine [periplasm]
   Genes: c5120

257. L-arginine transport out via proton antiport (cytoplasm to periplasm) (ARGt3pp)
   L-Arginine [cytosol] + H+ [periplasm] => L-Arginine [periplasm] + H+ [cytosol]
   Genes: c3501

258. L-arginine transport via ABC system (periplasm) (ARGabcpp), EC 3.6.3.21
   L-Arginine [periplasm] + ATP [cytosol] + H2O [cytosol] => ADP [cytosol] + Phosphate [cytosol] + H+ [cytosol] + L-Arginine [cytosol]
   Genes: (argT and c2849 and c2848 and c2850) or (c0996 and c0993 and c0994 and c0997 and c0995)

259. ornithine transport via ABC system (periplasm) (ORNabcpp), EC 3.6.3.21
   Ornithine [periplasm] + ATP [cytosol] + H2O [cytosol] => ADP [cytosol] + Phosphate [cytosol] + H+ [cytosol] + Ornithine [cytosol]
   Genes: argT and c2849 and c2848 and c2850

260. putrescine transport in via proton symport (PTRCt2pp)
   Putrescine [periplasm] + H+ [periplasm] => H+ [cytosol] + Putrescine [cytosol]
   Genes: puuP or c0776

261. pyridoxamine import (PYDAMtpp)
   Pyridoxamine [periplasm] => Pyridoxamine [cytosol]

262. pyridoxine import (PYDXNtpp)
   Pyridoxine [periplasm] => Pyridoxine [cytosol]

263. pyridoxal import (PYDXtpp)
   Pyridoxal [periplasm] => Pyridoxal [cytosol]

264. Quinate transport (periplasm) (QUIN2tpp)
   Quinate [periplasm] <=> Quinate [cytosol]

265. D-ribose transport via ABC system (periplasm) (RIBabcpp), EC 3.6.3.17
   ATP [cytosol] + D-Ribose [periplasm] + H2O [cytosol] => ADP [cytosol] + Phosphate [cytosol] + D-Ribose [cytosol] + H+ [cytosol]
   Genes: (c5328 and c5325 and c5326 and c5327) or (c4677 and c4679 and c4678 and c4676) or (c5093 and c5094 and c5092)

266. L-rhamnose transport via proton symport (periplasm) (RMNtpp)
   L-Rhamnose [periplasm] + H+ [periplasm] => H+ [cytosol] + L-Rhamnose [cytosol]
   Genes: c4857

267. D-sorbitol transport via PEP:Pyr PTS (periplasm) (SBTptspp)
   Phosphoenolpyruvate [cytosol] + D-Sorbitol [periplasm] => D-Sorbitol 6-phosphate [cytosol] + Pyruvate [cytosol]
   Genes: c2950 and c2951 and c3256 and c3258 and c3257

268. L-serine reversible transport via proton symport (periplasm) (SERt2rpp)
   L-Serine [periplasm] + H+ [periplasm] <=> L-Serine [cytosol] + H+ [cytosol]
   Genes: c3364 or c3874

269. L-serine via sodium symport (periplasm) (SERt4pp)
   L-Serine [periplasm] + Sodium [periplasm] => Sodium [cytosol] + L-Serine [cytosol]
   Genes: c3847

270. shikimate transport in via proton symport (periplasm) (SKMt2pp)
   Shikimate [periplasm] + H+ [periplasm] => H+ [cytosol] + Shikimate [cytosol]
   Genes: c2443

271. sucrose transport via PEP:Pyr  (periplasm) (SUCptspp)
   Phosphoenolpyruvate [cytosol] + Sucrose [periplasm] => Sucrose 6-phosphate [cytosol] + Pyruvate [cytosol]
   Genes: c2952 and c2962 and c2950 and c2951

272. sulfoacetate transport via ABC system (periplasm) (SULFACabcpp)
   sulfoacetate [periplasm] + ATP [cytosol] + H2O [cytosol] => ADP [cytosol] + Phosphate [cytosol] + sulfoacetate [cytosol] + H+ [cytosol]
   Genes: c1079 and c1076 and c1077

273. D-tartrate transport via proton symport (3 H) (periplasm) (TARTt2_3pp)
   D-tartrate [periplasm] + 3 H+ [periplasm] => 3 H+ [cytosol] + D-tartrate [cytosol]
   Genes: c5128

274. taurine transport via ABC system (periplasm) (TAURabcpp), EC 3.6.3.36
   H2O [cytosol] + ATP [cytosol] + Taurine [periplasm] => ADP [cytosol] + Taurine [cytosol] + H+ [cytosol] + Phosphate [cytosol]
   Genes: c0472 and c0473 and c0475

275. thiol:disulfide reductase (DsbC) (TDSR1)
   protein disulfide isomerase II (oxidized) [periplasm] + fused thiol:disulfide interchange protein (reduced) [cytosol] => protein disulfide isomerase II (reduced) [periplasm] + fused thiol:disulfide interchange protein (oxidized) [cytosol]
   Genes: c3473 and c5218

276. thiol:disulfide reductase (DsbG) (TDSR2)
   periplasmic disulfide isomerase/thiol-disulphide oxidase (oxidized) [periplasm] + fused thiol:disulfide interchange protein (reduced) [cytosol] => periplasmic disulfide isomerase/thiol-disulphide oxidase (reduced) [periplasm] + fused thiol:disulfide interchange protein (oxidized) [cytosol]
   Genes: c5218 and c0692

277. thymidine transport in via proton symport (periplasm) (THMDt2pp)
   Thymidine [periplasm] + H+ [periplasm] => Thymidine [cytosol] + H+ [cytosol]
   Genes: c2932 or c3552

278. thymidine transport in via proton symport, reversible (periplasm) (THMDt2rpp)
   Thymidine [periplasm] + H+ [periplasm] <=> Thymidine [cytosol] + H+ [cytosol]
   Genes: c2939

279. thiamine transport via ABC system (periplasm) (THMabcpp)
   H2O [cytosol] + ATP [cytosol] + Thiamin [periplasm] => ADP [cytosol] + Phosphate [cytosol] + H+ [cytosol] + Thiamin [cytosol]
   Genes: c0084 and c0083 and c0082

280. thymine transport out via proton antiport (periplasm) (THYMt3pp)
   Thymine [cytosol] + H+ [periplasm] => Thymine [periplasm] + H+ [cytosol]

281. trehalose transport via PEP:Pyr PTS (periplasm) (TREptspp), EC 2.7.1.69
   Phosphoenolpyruvate [cytosol] + Trehalose [periplasm] => alpha,alpha'-Trehalose 6-phosphate [cytosol] + Pyruvate [cytosol]
   Genes: c2952 and c2950 and c2951 and c5339

282. L-tryptophan reversible transport via proton symport (periplasm) (TRPt2rpp)
   L-Tryptophan [periplasm] + H+ [periplasm] <=> H+ [cytosol] + L-Tryptophan [cytosol]
   Genes: c3914 or c4632 or c1902 or c0131

283. L-tyrosine reversible transport via proton symport (periplasm) (TYRt2rpp)
   H+ [periplasm] + L-Tyrosine [periplasm] <=> H+ [cytosol] + L-Tyrosine [cytosol]
   Genes: c1902 or c2323 or c0131 or c0662

284. uracil transport in via proton symport (periplasm) (URAt2pp)
   Uracil [periplasm] + H+ [periplasm] => Uracil [cytosol] + H+ [cytosol]
   Genes: c3014

285. uracil transport in via proton symport, reversible (periplasm) (URAt2rpp)
   Uracil [periplasm] + H+ [periplasm] <=> Uracil [cytosol] + H+ [cytosol]
   Genes: c1143

286. Urea transport via facilitate diffusion (periplasm) (UREAtpp)
   Urea [periplasm] <=> Urea [cytosol]
   Genes: c4879

287. uridine transport in via proton symport (periplasm) (URIt2pp)
   Uridine [periplasm] + H+ [periplasm] => Uridine [cytosol] + H+ [cytosol]
   Genes: c2932 or c3552

288. uridine transport in via proton symport, reversible (periplasm) (URIt2rpp)
   Uridine [periplasm] + H+ [periplasm] <=> Uridine [cytosol] + H+ [cytosol]
   Genes: c2939

289. L-valine transport via ABC system (periplasm) (VALabcpp)
   L-Valine [periplasm] + ATP [cytosol] + H2O [cytosol] => ADP [cytosol] + Phosphate [cytosol] + L-Valine [cytosol] + H+ [cytosol]
   Genes: c4244 and c4245 and c4247 and c4253 and c4246

290. L-valine reversible transport via proton symport (periplasm) (VALt2rpp)
   L-Valine [periplasm] + H+ [periplasm] <=> L-Valine [cytosol] + H+ [cytosol]
   Genes: c0511 or (c3236 and c3235)

291. xanthine transport in via proton symport (periplasm) (XANt2pp)
   H+ [periplasm] + Xanthine [periplasm] => Xanthine [cytosol] + H+ [cytosol]
   Genes: c4479 or c3460

292. xanthine reversible transport (periplasm) (XANtpp)
   Xanthine [periplasm] <=> Xanthine [cytosol]

293. Xanthosine transport via proton symport (periplasm) (XTSNt2rpp)
   Xanthosine [periplasm] + H+ [periplasm] <=> Xanthosine [cytosol] + H+ [cytosol]
   Genes: c2939

294. L-xylulose transport in via proton symport (periplasm) (XYLUt2pp)
   L-Xylulose [periplasm] + H+ [periplasm] => H+ [cytosol] + L-Xylulose [cytosol]
   Genes: c4399 and c4400 and c4402

295. D-xylose transport via ABC system (periplasm) (XYLabcpp)
   D-Xylose [periplasm] + H2O [cytosol] + ATP [cytosol] => ADP [cytosol] + Phosphate [cytosol] + H+ [cytosol] + D-Xylose [cytosol]
   Genes: c4386 and c4387 and c4388

296. 4-hydroxy-L-threonine transport (4HTHRtrpp)
   H+ [periplasm] + 4-Hydroxy-L-threonine [periplasm] <=> 4-Hydroxy-L-threonine [cytosol] + H+ [cytosol]
   Genes: c3874

297. 1-deoxy-d-xyluose transport (DXYLUDtpp)
   1-deoxy-D-xylulose [periplasm] + H+ [periplasm] => 1-deoxy-D-xylulose [cytosol] + H+ [cytosol]

298. N-Acetyl-D-galactosamine transport via PEP:Pyr PTS  (periplasm) (ACGALptspp)
   Phosphoenolpyruvate [cytosol] + N-Acetyl-D-galactosamine [periplasm] => N Acetyl D galactosamine 6 phosphate [cytosol] + Pyruvate [cytosol]
   Genes: c3888 and c3889 and c3890 and c3891 and c3892

299. L-arabinose transport via ABC system (periplasm) (ARBabcpp), EC 3.6.3.17
   L-Arabinose [periplasm] + H2O [cytosol] + ATP [cytosol] => ADP [cytosol] + Phosphate [cytosol] + L-Arabinose [cytosol] + H+ [cytosol]
   Genes: c2314 and c2313 and c2312

300. L-arabinose transport via proton symport (periplasm) (ARBt2rpp)
   L-Arabinose [periplasm] + H+ [periplasm] <=> L-Arabinose [cytosol] + H+ [cytosol]
   Genes: c3438

301. L-arabinose transport via proton antiport (periplasm) (ARBt3ipp)
   L-Arabinose [cytosol] + H+ [periplasm] => H+ [cytosol] + L-Arabinose [periplasm]
   Genes: c1950

302. Lysine/Cadaverine antiporter (periplasm) (CADVtpp)
   H+ [periplasm] + L-Lysine [periplasm] + 1,5-Diaminopentane [cytosol] => L-Lysine [cytosol] + H+ [cytosol] + 1,5-Diaminopentane [periplasm]
   Genes: c5141

303. L-lysine transport out via proton antiport (cytoplasm to periplasm) (LYSt3pp)
   L-Lysine [cytosol] + H+ [periplasm] => H+ [cytosol] + L-Lysine [periplasm]
   Genes: c3501

304. L-lysine transport via ABC system (periplasm) (LYSabcpp), EC 3.6.3.21
   ATP [cytosol] + L-Lysine [periplasm] + H2O [cytosol] => ADP [cytosol] + Phosphate [cytosol] + H+ [cytosol] + L-Lysine [cytosol]
   Genes: argT and c2849 and c2848 and c2850

305. L-lysine transport in via proton symport (periplasm) (LYSt2pp)
   L-Lysine [periplasm] + H+ [periplasm] => L-Lysine [cytosol] + H+ [cytosol]
   Genes: c2691

306. D-carnitine transport via ABC system (periplasm) (CRNDabcpp)
   D-Carnitine [periplasm] + ATP [cytosol] + H2O [cytosol] => D-Carnitine [cytosol] + ADP [cytosol] + Phosphate [cytosol] + H+ [cytosol]
   Genes: c3230 and c3231 and c3232

307. D-carnitine outward transport (H+ antiport) (CRNDt2rpp)
   D-Carnitine [periplasm] + H+ [periplasm] <=> D-Carnitine [cytosol] + H+ [cytosol]
   Genes: c5116

308. L-carnitine/D-carnitine antiporter (periplasm) (CRNt8pp)
   L-Carnitine [periplasm] + D-Carnitine [cytosol] => L-Carnitine [cytosol] + D-Carnitine [periplasm]
   Genes: c0049

309. L-cysteine export via ABC system (cytoplasm to periplasm) (CYSabc2pp), EC 3.6.3.21
   H2O [cytosol] + ATP [cytosol] + L-Cysteine [cytosol] => ADP [cytosol] + Phosphate [cytosol] + L-Cysteine [periplasm] + H+ [cytosol]
   Genes: c1023 and c1024

310. L-cysteine uptake via ABC system (periplasm) (CYSabcpp), EC 3.6.3.21
   L-Cysteine [periplasm] + ATP [cytosol] + H2O [cytosol] => ADP [cytosol] + Phosphate [cytosol] + H+ [cytosol] + L-Cysteine [cytosol]

311. L-cysteine export via facilitated transport (CYStpp)
   L-Cysteine [cytosol] => L-Cysteine [periplasm]
   Genes: c3102 or c1961

312. formate transport via proton symport (uptake only, periplasm) (FORt2pp)
   Formate [periplasm] + H+ [periplasm] => H+ [cytosol] + Formate [cytosol]
   Genes: c1042

313. formate transport via diffusion (cytoplasm to periplasm) (FORtppi)
   Formate [cytosol] => Formate [periplasm]
   Genes: c1042

314. glutathione export via ABC system (cytoplasm to periplasm) (GTHRDabc2pp)
   Reduced glutathione [cytosol] + ATP [cytosol] + H2O [cytosol] => ADP [cytosol] + Phosphate [cytosol] + Reduced glutathione [periplasm] + H+ [cytosol]
   Genes: c1023 and c1024

315. Reduced glutathione via ABC system (periplasm) (GTHRDabcpp)
   Reduced glutathione [periplasm] + H2O [cytosol] + ATP [cytosol] => ADP [cytosol] + Phosphate [cytosol] + Reduced glutathione [cytosol] + H+ [cytosol]
   Genes: c0914 and c0915 and c0916 and c0917

316. Lactose transport via proton aniport (periplasm) (LCTSt3ipp)
   H+ [periplasm] + Lactose [cytosol] => H+ [cytosol] + Lactose [periplasm]
   Genes: c2706 or c1950

317. Lactose transport via proton symport (periplasm) (LCTStpp)
   Lactose [periplasm] + H+ [periplasm] <=> Lactose [cytosol] + H+ [cytosol]
   Genes: c0458

318. spermidine transport via ABC system (periplasm) (SPMDabcpp), EC 3.6.3.31
   Spermidine [periplasm] + ATP [cytosol] + H2O [cytosol] => ADP [cytosol] + Phosphate [cytosol] + H+ [cytosol] + Spermidine [cytosol]
   Genes: (c1477 and c1476 and c1399 and c1398) or (c1864 and c1865 and c1866 and c1867)

319. spermidine transport out via proton antiport (periplasm) (SPMDt3pp)
   H+ [periplasm] + Spermidine [cytosol] => Spermidine [periplasm] + H+ [cytosol]
   Genes: c1991 and c1992

320. L-threonine transport via ABC system (periplasm) (THRabcpp)
   L-Threonine [periplasm] + ATP [cytosol] + H2O [cytosol] => ADP [cytosol] + Phosphate [cytosol] + H+ [cytosol] + L-Threonine [cytosol]
   Genes: c4244 and c4245 and c4247 and c4253 and c4246

321. L-threonine efflux transport via proton antiport (periplasm) (THRt2pp)
   L-Threonine [cytosol] + H+ [periplasm] => L-Threonine [periplasm] + H+ [cytosol]
   Genes: rhtA or c4745

322. L-threonine reversible transport via proton symport (periplasm) (THRt2rpp)
   L-Threonine [periplasm] + H+ [periplasm] <=> H+ [cytosol] + L-Threonine [cytosol]
   Genes: c3874

323. L-threonine  via sodium symport (periplasm) (THRt4pp)
   L-Threonine [periplasm] + Sodium [periplasm] => Sodium [cytosol] + L-Threonine [cytosol]
   Genes: c3847

324. D-arabinose transport via proton antiport (periplasm) (DARBt3ipp)
   D-Arabinose [cytosol] + H+ [periplasm] => D-Arabinose [periplasm] + H+ [cytosol]
   Genes: c1950

325. D-arabinose transport via proton symport (periplasm) (DARBt2rpp)
   D-Arabinose [periplasm] + H+ [periplasm] <=> D-Arabinose [cytosol] + H+ [cytosol]
   Genes: c3438

326. D-arabinose transport via ABC system (periplasm) (DARBabcpp)
   H2O [cytosol] + D-Arabinose [periplasm] + ATP [cytosol] => ADP [cytosol] + D-Arabinose [cytosol] + H+ [cytosol] + Phosphate [cytosol]
   Genes: c2314 and c2313 and c2312